One subsystem of AGORA2 Campylobacter coli 7 1, a genome-scale metabolic model of Campylobacter coli 7 1, version 2.01: 17 reactions and 18 genes.

1. succinate dehyrdogenase, EC 1.3.99.1
   Flavin adenine dinucleotide reduced + Ubiquinone-8 <=> Flavin adenine dinucleotide oxidized + Ubiquinol-8  (cytosol)
   Genes: CCO4_RS06620 and CCO4_RS06615
   MetaNetX MNXR84240

2. aconitase (half-reaction A, Citrate hydro-lyase), EC 4.2.1.3
   Citrate <=> cis-Aconitate + Water  (cytosol)
   Genes: CCO4_RS00820
   MetaNetX MNXR443

3. aconitase (half-reaction B, Isocitrate hydro-lyase), EC 4.2.1.3
   cis-Aconitate + Water <=> Isocitrate  (cytosol)
   Genes: CCO4_RS00820
   MetaNetX MNXR30609

4. Isocitrate Dehydrogenase (NADP), EC 1.1.1.42
   Isocitrate + Nicotinamide adenine dinucleotide phosphate => 2-Oxoglutarate + Carbon dioxide + Nicotinamide adenine dinucleotide phosphate - reduced  (cytosol)
   Genes: 887281.3.496_10.peg or 887281.3.496_10.peg

5. 2-oxoglutarate synthase (rev), EC 1.2.7.3
   Carbon dioxide + Reduced ferredoxin + Succinyl-CoA <=> 2-Oxoglutarate + Coenzyme A + Oxidized ferredoxin + proton  (cytosol)
   Genes: 887281.3.500_16.peg or 887281.3.501_14.peg or 887281.3.502_15.peg
   MetaNetX MNXR84838

6. Citrate Lyase, EC 4.1.3.6
   Citrate => Acetate + Oxaloacetate  (cytosol)
   Genes: CCO4_RS04890
   Rhea 10763; KEGG R00362; MetaNetX MNXR96731

7. citrate synthase, EC 2.3.3.1, 2.3.3.16, 2.3.3.3
   Acetyl-CoA + Water + Oxaloacetate => Citrate + Coenzyme A + proton  (cytosol)

8. Oxaloacetate synthase, reversible, EC 2.3.3.1, 2.3.3.3, 4.1.3.7
   Citrate + Coenzyme A + proton <=> Acetyl-CoA + Water + Oxaloacetate  (cytosol)
   Genes: 887281.3.138.peg
   MetaNetX MNXR1298

9. Malate Dehydrogenase, EC 1.1.1.299, 1.1.1.37
   L-malate + Nicotinamide adenine dinucleotide <=> proton + Nicotinamide adenine dinucleotide - reduced + Oxaloacetate  (cytosol)
   Genes: 887281.3.497_38.peg
   Rhea 21435; KEGG R00342; MetaNetX MNXR101439

10. fumarate reductase, EC 1.3.99.1
   2-Demethylmenaquinol 8 + Fumarate => 2-Demethylmenaquinone 8 + Succinate  (cytosol)
   Genes: CCO4_RS06615 or unknown genes and FOC43_RS05420 [WP_002783123.1] and unknown genes or (CCO4_RS06620 and CCO4_RS06615)
   MetaNetX MNXR69006

11. succinate dehydrogenase, EC 1.3.5.2
   Flavin adenine dinucleotide oxidized + Succinate <=> Flavin adenine dinucleotide reduced + Fumarate  (cytosol)
   Genes: (unknown gene and CCO4_RS06615 and CCO4_RS06620) or FOC43_RS05420 [WP_002783123.1]
   MetaNetX MNXR82874

12. Fumarase, EC 4.2.1.2
   Fumarate + Water <=> L-malate  (cytosol)
   Genes: 887281.3.1006_36.peg or 887281.3.1313_36.peg
   Rhea 12463; KEGG R01082; MetaNetX MNXR99705

13. (S)-Malate:FAD oxidoreductase, irreversible
   Flavin adenine dinucleotide oxidized + L-malate => Flavin adenine dinucleotide reduced + Oxaloacetate  (cytosol)
   Genes: CCO4_RS06535 or WP_002812303.1

14. Malate dehydrogenase (ubiquinone 8 as acceptor), EC 1.1.5.4
   L-malate + Ubiquinone-8 => Oxaloacetate + Ubiquinol-8  (cytosol)
   Genes: 887281.3.272_40.peg
   MetaNetX MNXR69427

15. Malate dehydrogenase (menaquinone 8 as acceptor), EC 1.1.5.4
   L-malate + Menaquinone 8 => Menaquinol 8 + Oxaloacetate  (cytosol)
   Genes: 887281.3.272_40.peg
   MetaNetX MNXR26688

16. succinate dehydrogenase (irreversible), EC 1.3.5.2
   Ubiquinone-8 + Succinate => Fumarate + Ubiquinol-8  (cytosol)
   MetaNetX MNXR69008

17. succinyl-CoA synthetase (ADP-forming), EC 6.2.1.5
   ATP + Coenzyme A + Succinate <=> ADP + hydrogenphosphate + Succinyl-CoA  (cytosol)
   Genes: 887281.3.498_21.peg or 887281.3.499_20.peg
   MetaNetX MNXR4958

Genes: CCO4_RS00820, CCO4_RS04890, CCO4_RS06615, FOC43_RS05420, CCO4_RS06620, 887281.3.1006_36.peg, 887281.3.1313_36.peg, 887281.3.496_10.peg, CCO4_RS06535, WP_002812303.1, 887281.3.497_38.peg, 887281.3.272_40.peg, 887281.3.138.peg, 887281.3.500_16.peg, 887281.3.501_14.peg, 887281.3.502_15.peg, 887281.3.498_21.peg, 887281.3.499_20.peg

Subsystem: Citric acid cycle